A KEGG organism pathway
Organism: Gordonia sp. JH63 (Prokaryotes > Bacteria > Actinomycetota > Gordonia)
Derived from the reference map by orthology, which does not show that the pathway is active here.

[Reactions]
2-Fluorobenzoate => 2-Fluorocyclohexadiene-cis,cis-1,2-diol-1-carboxylate. 2-Fluorobenzoate + NADH + H+ + Oxygen <=> 2-Fluorocyclohexadiene-cis,cis-1,2-diol-1-carboxylate + NAD+ (R08100, EC 1.14.12.10). Catalysed by benzoate/toluate 1,2-dioxygenase subunit alpha: benA (GR168_19725); benzoate/toluate 1,2-dioxygenase subunit beta: benB (GR168_19730); benzoate/toluate 1,2-dioxygenase reductase component: GR168_19735.
2-Fluorobenzoate => 6-Fluorocyclohexadiene-cis,cis-1,2-diol-1-carboxylate. 2-Fluorobenzoate + NADH + H+ + Oxygen <=> 6-Fluorocyclohexadiene-cis,cis-1,2-diol-1-carboxylate + NAD+ (R08101, EC 1.14.12.10). Catalysed by benzoate/toluate 1,2-dioxygenase subunit alpha: benA; benzoate/toluate 1,2-dioxygenase subunit beta: benB; benzoate/toluate 1,2-dioxygenase reductase component: GR168_19735.
3-Fluorocatechol => 2-Fluoro-cis,cis-muconate. 3-Fluorocatechol + Oxygen <=> 2-Fluoro-cis,cis-muconate (R08114, EC 1.13.11.1). Catalysed by catechol 1,2-dioxygenase: catA (GR168_19710).
4-Fluorocatechol => 3-Fluoro-cis,cis-muconate. 4-Fluorocatechol + Oxygen <=> 3-Fluoro-cis,cis-muconate (R08115, EC 1.13.11.1). Catalysed by catechol 1,2-dioxygenase: catA.
3-Fluorobenzoate => 3-Fluorocyclohexadiene-cis,cis-1,2-diol-1-carboxylate. 3-Fluorobenzoate + NADH + Oxygen + H+ <=> 3-Fluorocyclohexadiene-cis,cis-1,2-diol-1-carboxylate + NAD+ (R08108, EC 1.14.12.10). Catalysed by benzoate/toluate 1,2-dioxygenase subunit alpha: benA; benzoate/toluate 1,2-dioxygenase subunit beta: benB; benzoate/toluate 1,2-dioxygenase reductase component: GR168_19735.
3-Fluorobenzoate => 5-Fluorocyclohexadiene-cis,cis-1,2-diol-1-carboxylate. 3-Fluorobenzoate + NADH + H+ + Oxygen <=> 5-Fluorocyclohexadiene-cis,cis-1,2-diol-1-carboxylate + NAD+ (R08109, EC 1.14.12.10). Catalysed by benzoate/toluate 1,2-dioxygenase subunit alpha: benA; benzoate/toluate 1,2-dioxygenase subunit beta: benB; benzoate/toluate 1,2-dioxygenase reductase component: GR168_19735.
4-Fluorobenzoate => 4-Fluorocyclohexadiene-cis,cis-1,2-diol-1-carboxylate. 4-Fluorobenzoate + NADH + H+ + Oxygen <=> 4-Fluorocyclohexadiene-cis,cis-1,2-diol-1-carboxylate + NAD+ (R08110, EC 1.14.12.10). Catalysed by benzoate/toluate 1,2-dioxygenase subunit alpha: benA; benzoate/toluate 1,2-dioxygenase subunit beta: benB; benzoate/toluate 1,2-dioxygenase reductase component: GR168_19735.

The pathway described above: Fluorobenzoate degradation - Gordonia sp. JH63
KEGG pathway goj00364
Class: Metabolism > Xenobiotics biodegradation and metabolism
